# Microbial metabolism in diverse environments - Vibrio parahaemolyticus RIMD 2210633 (part 2 of 2)
KEGG pathway vpa01120
Organism: Vibrio parahaemolyticus RIMD 2210633 (Prokaryotes > Bacteria > other Gammaproteobacteria > Vibrio)
Projected from a reference pathway through KEGG orthologs, so not all of it need apply to this organism.

[Further reactions]
* Succinate semialdehyde <=> Succinate. Succinate semialdehyde + NADP+ + H2O <=> Succinate + NADPH + H+ (R00714, EC 1.2.1.16, 1.2.1.79). Catalysed by succinate-semialdehyde dehydrogenase / glutarate-semialdehyde dehydrogenase: VP1772, VP2630.
* L-Glutamate <=> L-Glutamine. 2 L-Glutamate + NADP+ <=> L-Glutamine + 2-Oxoglutarate + NADPH + H+ (R00114, EC 1.4.1.13). Catalysed by glutamate synthase (NADPH) large chain: VP0482, VP0484; glutamate synthase (NADPH) small chain: VP0481, VP0483.
* L-Glutamate <=> 2-Oxoglutarate. L-Glutamate + NAD+ + H2O <=> 2-Oxoglutarate + Ammonia + NADH + H+ (R00243, EC 1.4.1.2). Catalysed by glutamate dehydrogenase: VP1602.
* 2-Oxoglutarate <=> Succinyl-CoA. 2-Oxoglutarate + CoA + NAD+ <=> Succinyl-CoA + CO2 + NADH + H+ (R08549, EC 1.2.1.105). Catalysed by 2-oxoglutarate dehydrogenase E1 component: VP0847; dihydrolipoyl dehydrogenase: VP2517; 2-oxoglutarate dehydrogenase E2 component (dihydrolipoamide succinyltransferase): VP0848.
* 4-Aminobutanoate <=> Succinate semialdehyde. 4-Aminobutanoate + 2-Oxoglutarate <=> Succinate semialdehyde + L-Glutamate (R01648, EC 2.6.1.19). Catalysed by 4-aminobutyrate aminotransferase / (S)-3-amino-2-methylpropionate transaminase / 5-aminovalerate transaminase: VP1771.
* L-Glutamate <=> L-Glutamyl-tRNA(Glu). tRNA(Glu) + L-Glutamate + ATP <=> L-Glutamyl-tRNA(Glu) + Diphosphate + AMP (R05578, EC 6.1.1.17). Catalysed by glutamyl-tRNA synthetase: gltX (VP0762).
* L-Glutamyl-tRNA(Glu) <=> (S)-4-Amino-5-oxopentanoate. L-Glutamyl-tRNA(Glu) + NADPH + H+ <=> (S)-4-Amino-5-oxopentanoate + tRNA(Glu) + NADP+ (R04109, EC 1.2.1.70). Catalysed by glutamyl-tRNA reductase: hemA (VP0742).
* (S)-4-Amino-5-oxopentanoate <=> 5-Aminolevulinate. 5-Aminolevulinate <=> (S)-4-Amino-5-oxopentanoate (R02272, EC 5.4.3.8). Catalysed by glutamate-1-semialdehyde 2,1-aminomutase: glutamate-1-semialdehyde 2 (VP0205), VP2475.
* 5-Aminolevulinate <=> Porphobilinogen. 2 5-Aminolevulinate <=> Porphobilinogen + 2 H2O (R00036, EC 4.2.1.24). Catalysed by porphobilinogen synthase: delta-aminolevulinic acid dehydratase (VP0104).
* Porphobilinogen <=> Hydroxymethylbilane. 4 Porphobilinogen + H2O <=> Hydroxymethylbilane + 4 Ammonia (R00084, EC 2.5.1.61). Catalysed by hydroxymethylbilane synthase: hemC (VP2988).
* Hydroxymethylbilane <=> Uroporphyrinogen III. Hydroxymethylbilane <=> Uroporphyrinogen III + H2O (R03165, EC 4.2.1.75). Catalysed by uroporphyrinogen-III synthase: hemD (VP2989).
* Uroporphyrinogen III <=> Precorrin 2. 2 S-Adenosyl-L-methionine + Uroporphyrinogen III <=> 2 S-Adenosyl-L-homocysteine + Precorrin 2 (R03194, EC 2.1.1.107). Catalysed by uroporphyrin-III C-methyltransferase: uroporphyrin-III C-methyltransferase (VP0291), VPA0984, VPA1064; uroporphyrin-III C-methyltransferase: uroporphyrin-III C-methyltransferase (VP2990).
* Precorrin 2 <=> Sirohydrochlorin. Precorrin 2 + NAD+ <=> Sirohydrochlorin + NADH + H+ (R03947, EC 1.3.1.76). Catalysed by precorrin-2 dehydrogenase / sirohydrochlorin ferrochelatase: uroporphyrin-III C-methyltransferase (VP1619).
* Isocitrate <=> Glyoxylate. Isocitrate <=> Succinate + Glyoxylate (R00479, EC 4.1.3.1). Catalysed by isocitrate/methylisocitrate lyase: VP0584.
* 3-Phospho-D-glycerate <=> 3-Phosphonooxypyruvate. 3-Phospho-D-glycerate + NAD+ <=> 3-Phosphonooxypyruvate + NADH + H+ (R01513, EC 1.1.1.95). Catalysed by D-3-phosphoglycerate dehydrogenase / 2-oxoglutarate reductase: VP2593.
* Glycerone phosphate <=> Methylglyoxal. Glycerone phosphate <=> Methylglyoxal + Orthophosphate (R01016, EC 4.2.3.3). Catalysed by methylglyoxal synthase: VPA0673.
* D-Ribose 5-phosphate <=> 5-Phospho-alpha-D-ribose 1-diphosphate. ATP + D-Ribose 5-phosphate <=> AMP + 5-Phospho-alpha-D-ribose 1-diphosphate (R01049, EC 2.7.6.1). Catalysed by ribose-phosphate pyrophosphokinase: VP0739.
* Glutaconyl-1-CoA <=> Crotonoyl-CoA. Glutaconyl-1-CoA <=> Crotonoyl-CoA + CO2 (R03028, EC 1.3.8.6, 7.2.4.5). Catalysed by carboxybiotin decarboxylase: VP2543.
* L-Serine <=> O-Acetyl-L-serine. L-Serine + Acetyl-CoA <=> O-Acetyl-L-serine + CoA (R00586, EC 2.3.1.30). Catalysed by serine O-acetyltransferase: VP2833.
* Hydrogen sulfide + O-Acetyl-L-serine <=> Acetate + L-Cysteine. O-Acetyl-L-serine + Hydrogen sulfide <=> L-Cysteine + Acetate (R00897, EC 2.5.1.47). Catalysed by cysteine synthase: VP0797, VP0946.
* L-Serine <=> 5,10-Methylenetetrahydromethanopterin. L-Serine + 5,6,7,8-Tetrahydromethanopterin <=> 5,10-Methylenetetrahydromethanopterin + Glycine + H2O (R09099, EC 2.1.2.1). Catalysed by glycine hydroxymethyltransferase: VP0715, VPA0803.
* 2-Phospho-D-glycerate <=> 3-Phospho-D-glycerate (R01518, EC 5.4.2.12). Catalysed by 2,3-bisphosphoglycerate-independent phosphoglycerate mutase: VP2829.
* alpha-D-Glucose 6-phosphate <=> beta-D-Fructose 6-phosphate (R02740, EC 5.3.1.9). Catalysed by glucose-6-phosphate isomerase: VP2731.
* Homogentisate <=> 4-Maleylacetoacetate. Homogentisate + Oxygen <=> 4-Maleylacetoacetate (R02519, EC 1.13.11.5). Catalysed by homogentisate 1,2-dioxygenase: VP1350.
* 4-Maleylacetoacetate <=> 4-Fumarylacetoacetate (R03181, EC 5.2.1.2). Catalysed by maleylacetoacetate isomerase: VP1352.
* 4-Hydroxybenzoate <=> Phenol. 4-Hydroxybenzoate <=> Phenol + CO2 (R01238, EC 4.1.1.61). Catalysed by flavin prenyltransferase: VP0315.
* 3,4-Dihydroxybenzoate <=> 3-Carboxy-cis,cis-muconate. 3,4-Dihydroxybenzoate + Oxygen <=> 3-Carboxy-cis,cis-muconate (R01631, EC 1.13.11.3). Catalysed by protocatechuate 3,4-dioxygenase, beta subunit: VPA0640.
* Formate <=> CO2. Formate + NAD+ <=> H+ + CO2 + NADH (R00519, EC 1.17.1.9). Catalysed by formate dehydrogenase major subunit: VP1513, VPA0485; formate dehydrogenase iron-sulfur subunit: VP1514; formate dehydrogenase subunit gamma: VP1515.
* S-(Hydroxymethyl)glutathione <=> S-Formylglutathione. S-(Hydroxymethyl)glutathione + NAD+ <=> S-Formylglutathione + NADH + H+ (R06983, EC 1.1.1.284). Catalysed by S-(hydroxymethyl)glutathione dehydrogenase / alcohol dehydrogenase: VPA0071.
* S-Formylglutathione <=> Formate. S-Formylglutathione + H2O <=> Formate + Glutathione (R00527, EC 3.1.2.12). Catalysed by S-formylglutathione hydrolase: VPA0070.
* Methylamine <=> N-Methyl-L-glutamate. Methylamine + L-Glutamate <=> Ammonia + N-Methyl-L-glutamate (R01586, EC 2.1.1.21). Catalysed by methylamine---glutamate N-methyltransferase subunit C: VPA0765.
* D-Gluconic acid <=> 6-Phospho-D-gluconate. ATP + D-Gluconic acid <=> ADP + 6-Phospho-D-gluconate (R01737, EC 2.7.1.12). Catalysed by gluconokinase: VP0063.
* 2-Dehydro-3-deoxy-D-gluconate <=> (4S)-4,6-Dihydroxy-2,5-dioxohexanoate. 2-Dehydro-3-deoxy-D-gluconate + NAD+ <=> (4S)-4,6-Dihydroxy-2,5-dioxohexanoate + NADH + H+ (R01542, EC 1.1.1.127). Catalysed by 2-dehydro-3-deoxy-D-gluconate 5-dehydrogenase: VPA0077.
* L-Aspartate 4-semialdehyde <=> (2S,4S)-4-Hydroxy-2,3,4,5-tetrahydrodipicolinate. L-Aspartate 4-semialdehyde + Pyruvate <=> (2S,4S)-4-Hydroxy-2,3,4,5-tetrahydrodipicolinate + H2O (R10147, EC 4.3.3.7). Catalysed by 4-hydroxy-tetrahydrodipicolinate synthase: VP2273.
* 3-Hydroxypimeloyl-CoA <=> 3-Oxopimeloyl-CoA. 3-Hydroxypimeloyl-CoA + NAD+ <=> 3-Oxopimeloyl-CoA + NADH + H+ (R05305, EC 1.1.1.35). Catalysed by 3-hydroxyacyl-CoA dehydrogenase / enoyl-CoA hydratase / 3-hydroxybutyryl-CoA epimerase: VP2208; 3-hydroxyacyl-CoA dehydrogenase / enoyl-CoA hydratase / 3-hydroxybutyryl-CoA epimerase / enoyl-CoA isomerase: VP0030.
* 3-Oxopimeloyl-CoA <=> Glutaryl-CoA. 3-Oxopimeloyl-CoA + CoA <=> Glutaryl-CoA + Acetyl-CoA (R05586, EC 2.3.1.16). Catalysed by acetyl-CoA acyltransferase: VP0029, VP2209.
* Ammonia <=> L-Glutamine. ATP + L-Glutamate + Ammonia <=> ADP + Orthophosphate + L-Glutamine (R00253, EC 6.3.1.2). Catalysed by glutamine synthetase: VP0121.
* Dimethyl sulfide <=> Dimethyl sulfoxide. Dimethyl sulfide + Menaquinone + H2O <=> Dimethyl sulfoxide + Menaquinol (R09501, EC 1.8.5.3). Catalysed by anaerobic dimethyl sulfoxide reductase subunit A: VP1447; anaerobic dimethyl sulfoxide reductase subunit B: VP1448; anaerobic dimethyl sulfoxide reductase subunit C: VP1449.
* 3'-Phosphoadenylyl sulfate <=> Adenylyl sulfate. 3'-Phosphoadenylyl sulfate + H2O <=> Adenylyl sulfate + Orthophosphate (R00508, EC 3.1.3.7). Catalysed by 3'(2'), 5'-bisphosphate nucleotidase: VP0144.
* O-Succinyl-L-homoserine + Hydrogen sulfide <=> L-Homocysteine + Succinate (R01288, EC 2.5.1.48). Catalysed by cystathionine gamma-synthase: VP2765.
* Thiosulfate <=> Sulfite. Thiosulfate + Cyanide ion <=> Sulfite + Thiocyanate (R01931, EC 2.8.1.1). Catalysed by thiosulfate/3-mercaptopyruvate sulfurtransferase: VP1200, VPA1175; thiosulfate sulfurtransferase: VP2952; thiosulfate sulfurtransferase: VPA0284.
* Thiosulfate <=> Tetrathionate. Tetrathionate + 2 e- <=> 2 Thiosulfate (R10150). Catalysed by tetrathionate reductase subunit A: VP2014; tetrathionate reductase subunit B: VP2011; tetrathionate reductase subunit C: VP2013.
* D-Glucose 1-phosphate <=> UDP-glucose. UTP + D-Glucose 1-phosphate <=> Diphosphate + UDP-glucose (R00289, EC 2.7.7.9). Catalysed by UTP--glucose-1-phosphate uridylyltransferase: VP0237, VP2711.
* UDP-glucose <=> UDP-glucuronate. UDP-glucose + H2O + 2 NAD+ <=> UDP-glucuronate + 2 NADH + 2 H+ (R00286, EC 1.1.1.22). Catalysed by UDPglucose 6-dehydrogenase: VP0236.
* O-Phospho-L-serine <=> L-Serine. O-Phospho-L-serine + H2O <=> L-Serine + Orthophosphate (R00582, EC 3.1.3.3). Catalysed by phosphoserine phosphatase: VP2431.
* (R)-Lactate <=> Pyruvate. (R)-Lactate + NAD+ <=> Pyruvate + NADH + H+ (R00704, EC 1.1.1.28). Catalysed by D-lactate dehydrogenase (quinone): VPA1005; D-lactate dehydrogenase: VPA0144.
* Ethanol <=> Acetaldehyde. Ethanol + NAD+ <=> Acetaldehyde + NADH + H+ (R00754, EC 1.1.1.1). Catalysed by S-(hydroxymethyl)glutathione dehydrogenase / alcohol dehydrogenase: VPA0071; acetaldehyde dehydrogenase / alcohol dehydrogenase: VP2121; alcohol dehydrogenase: VPA0566.
* D-Fructose 1-phosphate <=> Glycerone phosphate. D-Fructose 1-phosphate <=> Glycerone phosphate + D-Glyceraldehyde (R02568, EC 4.1.2.13). Catalysed by fructose-bisphosphate aldolase, class II: VP2599.
* alpha-D-Glucose <=> beta-D-Glucose (R01602, EC 5.1.3.3). Catalysed by aldose 1-epimerase: VP2397.
* D-Glucose 1-phosphate <=> alpha-D-Glucose 6-phosphate (R00959, EC 5.4.2.2). Catalysed by phosphoglucomutase: VP0839.
* Butanal <=> Butanoyl-CoA. Butanal + CoA + NAD+ <=> Butanoyl-CoA + NADH + H+ (R01172, EC 1.2.1.10). Catalysed by acetaldehyde dehydrogenase / alcohol dehydrogenase: VP2121.
* Butanoyl-CoA <=> Crotonoyl-CoA. Butanoyl-CoA + NAD+ <=> Crotonoyl-CoA + NADH + H+ (R01171, EC 1.3.1.44). Catalysed by enoyl-[acyl-carrier protein] reductase / trans-2-enoyl-CoA reductase (NAD+): VP1231, VPA0870.
* Benzoyl phosphate <=> Benzoate. Benzoyl phosphate + H2O <=> Benzoate + Orthophosphate (R01421, EC 3.6.1.7). Catalysed by acylphosphatase: VP1627.
* D-Glucuronate <=> D-Fructuronate (R01482, EC 5.3.1.12). Catalysed by glucuronate isomerase: VPA1706.
* Pyridoxamine <=> Pyridoxal. Pyridoxamine + H2O + Oxygen <=> Pyridoxal + Ammonia + Hydrogen peroxide (R01710, EC 1.4.3.5). Catalysed by pyridoxamine 5'-phosphate oxidase: VPA1730.
* Pyridoxine <=> Pyridoxal. Pyridoxine + Oxygen <=> Pyridoxal + Hydrogen peroxide (R01711, EC 1.4.3.5). Catalysed by pyridoxamine 5'-phosphate oxidase: VPA1730.
* L-Homoserine <=> O-Phospho-L-homoserine. ATP + L-Homoserine <=> ADP + O-Phospho-L-homoserine (R01771, EC 2.7.1.39). Catalysed by homoserine kinase: VP0495.
* O-Phospho-L-homoserine <=> L-Threonine. O-Phospho-L-homoserine + H2O <=> L-Threonine + Orthophosphate (R01466, EC 4.2.3.1). Catalysed by threonine synthase: VP0496.
* L-Threonine <=> Glycine. L-Threonine <=> Glycine + Acetaldehyde (R00751, EC 4.1.2.48). Catalysed by threonine aldolase: VPA1011.
* L-Homoserine <=> L-Aspartate 4-semialdehyde. L-Homoserine + NAD+ <=> L-Aspartate 4-semialdehyde + NADH + H+ (R01773, EC 1.1.1.3). Catalysed by bifunctional aspartokinase / homoserine dehydrogenase 1: VP0494; bifunctional aspartokinase / homoserine dehydrogenase 2: VP2764.
* L-Homoserine <=> L-Aspartate 4-semialdehyde. L-Homoserine + NADP+ <=> L-Aspartate 4-semialdehyde + NADPH + H+ (R01775, EC 1.1.1.3). Catalysed by bifunctional aspartokinase / homoserine dehydrogenase 1: VP0494; bifunctional aspartokinase / homoserine dehydrogenase 2: VP2764.
* L-Homoserine <=> O-Succinyl-L-homoserine. Succinyl-CoA + L-Homoserine <=> CoA + O-Succinyl-L-homoserine (R01777, EC 2.3.1.46). Catalysed by homoserine O-succinyltransferase/O-acetyltransferase: VP1751.
* Pectate <=> 4-(4-Deoxy-alpha-D-gluc-4-enuronosyl)-D-galacturonate. Pectate <=> 4-(4-Deoxy-alpha-D-gluc-4-enuronosyl)-D-galacturonate + Pectate (R02361, EC 4.2.2.9). Catalysed by pectate disaccharide-lyase: VPA0086.
* 4-(4-Deoxy-alpha-D-gluc-4-enuronosyl)-D-galacturonate <=> 5-Dehydro-4-deoxy-D-glucuronate. 4-(4-Deoxy-alpha-D-gluc-4-enuronosyl)-D-galacturonate <=> 2 5-Dehydro-4-deoxy-D-glucuronate (R04382, EC 4.2.2.6). Catalysed by oligogalacturonide lyase: VPA0088.
* (S)-Lactate <=> Pyruvate. (S)-Lactate + NAD+ <=> Pyruvate + NADH + H+ (R00703, EC 1.1.1.27). Catalysed by L-lactate dehydrogenase: VPA0147.
* D-Mannonate <=> D-Fructuronate. D-Mannonate + NAD+ <=> D-Fructuronate + NADH + H+ (R02454, EC 1.1.1.57). Catalysed by fructuronate reductase: VPA1705.
* Trimethylamine N-oxide <=> Trimethylamine. Trimethylamine + 2 Ferricytochrome c + H2O <=> Trimethylamine N-oxide + 2 Ferrocytochrome c + 2 H+ (R02560, EC 1.7.2.3). Catalysed by trimethylamine-N-oxide reductase (cytochrome c): VP1162; trimethylamine-N-oxide reductase (cytochrome c): VPA0128.
* N-Succinyl-LL-2,6-diaminoheptanedioate <=> LL-2,6-Diaminoheptanedioate. N-Succinyl-LL-2,6-diaminoheptanedioate + H2O <=> Succinate + LL-2,6-Diaminoheptanedioate (R02734, EC 3.5.1.18). Catalysed by succinyl-diaminopimelate desuccinylase: VP2269.
* LL-2,6-Diaminoheptanedioate <=> meso-2,6-Diaminoheptanedioate (R02735, EC 5.1.1.7). Catalysed by diaminopimelate epimerase: VP2983.
* meso-2,6-Diaminoheptanedioate <=> L-Lysine. meso-2,6-Diaminoheptanedioate <=> L-Lysine + CO2 (R00451, EC 4.1.1.20). Catalysed by diaminopimelate decarboxylase: VP2984, VPA1662.
* D-Fructose <=> D-Fructose 1-phosphate. Protein N(pi)-phospho-L-histidine + D-Fructose <=> Protein histidine + D-Fructose 1-phosphate (R03232, EC 2.7.1.202). Catalysed by fructose PTS system EIIA component: VPA0298; fructose PTS system EIIB component: VPA1421; fructose PTS system EIIBC or EIIC component: VPA0811.
* 2-Carboxy-2,5-dihydro-5-oxofuran-2-acetate <=> 2-Oxo-2,3-dihydrofuran-5-acetate. 2-Carboxy-2,5-dihydro-5-oxofuran-2-acetate <=> 2-Oxo-2,3-dihydrofuran-5-acetate + CO2 (R03470, EC 4.1.1.44). Catalysed by 4-carboxymuconolactone decarboxylase: VPA1141.
* 3-Hydroxy-3-(4-methylpent-3-en-1-yl)glutaryl-CoA <=> 7-Methyl-3-oxo-6-octenoyl-CoA. 3-Hydroxy-3-(4-methylpent-3-en-1-yl)glutaryl-CoA <=> 7-Methyl-3-oxo-6-octenoyl-CoA + Acetate (R08090, EC 4.1.3.4). Catalysed by hydroxymethylglutaryl-CoA lyase: VPA0615, VPA1129.
* 7-Methyl-3-oxo-6-octenoyl-CoA <=> 5-Methylhex-4-enoyl-CoA + Acetyl-CoA. 7-Methyl-3-oxo-6-octenoyl-CoA + CoA <=> 5-Methylhex-4-enoyl-CoA + Acetyl-CoA (R08091, EC 2.3.1.16). Catalysed by acetyl-CoA acyltransferase: VP0029, VP2209.
* (2E)-5-Methylhexa-2,4-dienoyl-CoA <=> 3-Hydroxy-5-methylhex-4-enoyl-CoA. (2E)-5-Methylhexa-2,4-dienoyl-CoA + H2O <=> 3-Hydroxy-5-methylhex-4-enoyl-CoA (R08093, EC 4.2.1.17). Catalysed by 3-hydroxyacyl-CoA dehydrogenase / enoyl-CoA hydratase / 3-hydroxybutyryl-CoA epimerase: VP2208; 3-hydroxyacyl-CoA dehydrogenase / enoyl-CoA hydratase / 3-hydroxybutyryl-CoA epimerase / enoyl-CoA isomerase: VP0030.
* 3-Hydroxy-5-methylhex-4-enoyl-CoA <=> 5-Methyl-3-oxo-4-hexenoyl-CoA. 3-Hydroxy-5-methylhex-4-enoyl-CoA + NAD+ <=> 5-Methyl-3-oxo-4-hexenoyl-CoA + NADH + H+ (R08094, EC 1.1.1.35). Catalysed by 3-hydroxyacyl-CoA dehydrogenase / enoyl-CoA hydratase / 3-hydroxybutyryl-CoA epimerase: VP2208; 3-hydroxyacyl-CoA dehydrogenase / enoyl-CoA hydratase / 3-hydroxybutyryl-CoA epimerase / enoyl-CoA isomerase: VP0030.
* 5-Methyl-3-oxo-4-hexenoyl-CoA <=> 3-Methylcrotonyl-CoA. 5-Methyl-3-oxo-4-hexenoyl-CoA + CoA <=> 3-Methylcrotonyl-CoA + Acetyl-CoA (R08095, EC 2.3.1.16). Catalysed by acetyl-CoA acyltransferase: VP0029, VP2209.
* 2-Aminoethylphosphonate <=> Phosphonoacetaldehyde. 2-Aminoethylphosphonate + Pyruvate <=> Phosphonoacetaldehyde + L-Alanine (R04152, EC 2.6.1.37). Catalysed by 2-aminoethylphosphonate-pyruvate transaminase: VPA0235.
* O-Phospho-L-serine <=> 3-Phosphonooxypyruvate. O-Phospho-L-serine + 2-Oxoglutarate <=> 3-Phosphonooxypyruvate + L-Glutamate (R04173, EC 2.6.1.52). Catalysed by phosphoserine aminotransferase: VP1247.
* 2,3,4,5-Tetrahydrodipicolinate <=> (2S,4S)-4-Hydroxy-2,3,4,5-tetrahydrodipicolinate. 2,3,4,5-Tetrahydrodipicolinate + NAD+ + H2O <=> (2S,4S)-4-Hydroxy-2,3,4,5-tetrahydrodipicolinate + NADH + H+ (R04198, EC 1.17.1.8). Catalysed by 4-hydroxy-tetrahydrodipicolinate reductase: VP0469.
* 2,3,4,5-Tetrahydrodipicolinate <=> (2S,4S)-4-Hydroxy-2,3,4,5-tetrahydrodipicolinate. 2,3,4,5-Tetrahydrodipicolinate + NADP+ + H2O <=> (2S,4S)-4-Hydroxy-2,3,4,5-tetrahydrodipicolinate + NADPH + H+ (R04199, EC 1.17.1.8). Catalysed by 4-hydroxy-tetrahydrodipicolinate reductase: VP0469.
* Protoanemonin <=> cis-Acetylacrylate. Protoanemonin + H2O <=> cis-Acetylacrylate (R05510, EC 3.1.1.45). Catalysed by carboxymethylenebutenolidase: VPA1061.
* 2,3,4,5-Tetrahydrodipicolinate <=> N-Succinyl-2-L-amino-6-oxoheptanedioate. Succinyl-CoA + 2,3,4,5-Tetrahydrodipicolinate + H2O <=> CoA + N-Succinyl-2-L-amino-6-oxoheptanedioate (R04365, EC 2.3.1.117). Catalysed by 2,3,4,5-tetrahydropyridine-2,6-dicarboxylate N-succinyltransferase: VP2380.
* N-Succinyl-LL-2,6-diaminoheptanedioate <=> N-Succinyl-2-L-amino-6-oxoheptanedioate. N-Succinyl-LL-2,6-diaminoheptanedioate + 2-Oxoglutarate <=> N-Succinyl-2-L-amino-6-oxoheptanedioate + L-Glutamate (R04475, EC 2.6.1.17). Catalysed by acetylornithine/N-succinyldiaminopimelate aminotransferase: VP2797.
* cis-4-Carboxymethylenebut-2-en-4-olide <=> 2-Maleylacetate. cis-4-Carboxymethylenebut-2-en-4-olide + H2O <=> 2-Maleylacetate (R03893, EC 3.1.1.45). Catalysed by carboxymethylenebutenolidase: VPA1061.
* Chloroacetaldehyde <=> Chloroacetic acid. Chloroacetaldehyde + NAD+ + H2O <=> Chloroacetic acid + NADH + H+ (R05286, EC 1.2.1.3). Catalysed by aldehyde dehydrogenase (NAD+): VP1776.
* trans-3-Chloro-2-propene-1-ol <=> trans-3-Chloroallyl aldehyde. trans-3-Chloro-2-propene-1-ol + NAD+ <=> trans-3-Chloroallyl aldehyde + NADH + H+ (R05233, EC 1.1.1.1). Catalysed by S-(hydroxymethyl)glutathione dehydrogenase / alcohol dehydrogenase: VPA0071; acetaldehyde dehydrogenase / alcohol dehydrogenase: VP2121; alcohol dehydrogenase: VPA0566.
* trans-3-Chloroallyl aldehyde <=> trans-3-Chloroacrylic acid. trans-3-Chloroallyl aldehyde + H2O <=> trans-3-Chloroacrylic acid + 2 H+ (R05237, EC 1.2.1.3). Catalysed by aldehyde dehydrogenase (NAD+): VP1776.
* cis-3-Chloro-2-propene-1-ol <=> cis-3-Chloroallyl aldehyde. cis-3-Chloro-2-propene-1-ol + NAD+ <=> cis-3-Chloroallyl aldehyde + NADH + H+ (R05234, EC 1.1.1.1). Catalysed by S-(hydroxymethyl)glutathione dehydrogenase / alcohol dehydrogenase: VPA0071; acetaldehyde dehydrogenase / alcohol dehydrogenase: VP2121; alcohol dehydrogenase: VPA0566.
* cis-3-Chloroallyl aldehyde <=> cis-3-Chloroacrylic acid. cis-3-Chloroallyl aldehyde + H2O <=> cis-3-Chloroacrylic acid + 2 H+ (R05238, EC 1.2.1.3). Catalysed by aldehyde dehydrogenase (NAD+): VP1776.
* Benzoylacetyl-CoA <=> Benzoyl-CoA. Benzoylacetyl-CoA + CoA <=> Benzoyl-CoA + Acetyl-CoA (R05506, EC 2.3.1.16). Catalysed by acetyl-CoA acyltransferase: VP0029, VP2209.
* cis-2-Chloro-4-carboxymethylenebut-2-en-1,4-olide <=> 2-Chloromaleylacetate. cis-2-Chloro-4-carboxymethylenebut-2-en-1,4-olide + H2O <=> 2-Chloromaleylacetate (R05511, EC 3.1.1.45). Catalysed by carboxymethylenebutenolidase: VPA1061.
* trans-4-Carboxymethylenebut-2-en-4-olide <=> 2-Maleylacetate. trans-4-Carboxymethylenebut-2-en-4-olide + H2O <=> 2-Maleylacetate (R06838, EC 3.1.1.45). Catalysed by carboxymethylenebutenolidase: VPA1061.
* D-Mannonate <=> 2-Dehydro-3-deoxy-D-gluconate. D-Mannonate <=> 2-Dehydro-3-deoxy-D-gluconate + H2O (R05606, EC 4.2.1.8). Catalysed by mannonate dehydratase: VPA1700.
* 2,5-Dichloro-carboxymethylenebut-2-en-4-olide <=> 2,5-Dichloro-4-oxohex-2-enedioate. 2,5-Dichloro-carboxymethylenebut-2-en-4-olide + H2O <=> 2,5-Dichloro-4-oxohex-2-enedioate (R06835, EC 3.1.1.45). Catalysed by carboxymethylenebutenolidase: VPA1061.
* 1-Hydroxymethylnaphthalene <=> 1-Naphthaldehyde. 1-Hydroxymethylnaphthalene + NAD+ <=> 1-Naphthaldehyde + NADH + H+ (R06917, EC 1.1.1.1). Catalysed by S-(hydroxymethyl)glutathione dehydrogenase / alcohol dehydrogenase: VPA0071; acetaldehyde dehydrogenase / alcohol dehydrogenase: VP2121; alcohol dehydrogenase: VPA0566.
* (2-Naphthyl)methanol <=> 2-Naphthaldehyde. (2-Naphthyl)methanol + NAD+ <=> 2-Naphthaldehyde + NADH + H+ (R06927, EC 1.1.1.1). Catalysed by S-(hydroxymethyl)glutathione dehydrogenase / alcohol dehydrogenase: VPA0071; acetaldehyde dehydrogenase / alcohol dehydrogenase: VP2121; alcohol dehydrogenase: VPA0566.
* Trinitrotoluene <=> 4-Hydroxylamino-2,6-dinitrotoluene. Trinitrotoluene + 2 NADPH + 2 H+ <=> 4-Hydroxylamino-2,6-dinitrotoluene + 2 NADP+ + H2O (R08014, EC 1.-.-.-). Catalysed by nitroreductase / dihydropteridine reductase: VPA1591; N-ethylmaleimide reductase: VPA0385, VPA0773.
* Trinitrotoluene <=> 4-Hydroxylamino-2,6-dinitrotoluene. Trinitrotoluene + 2 NADH + 2 H+ <=> 4-Hydroxylamino-2,6-dinitrotoluene + 2 NAD+ + H2O (R08017, EC 1.-.-.-). Catalysed by nitroreductase / dihydropteridine reductase: VPA1591; N-ethylmaleimide reductase: VPA0385, VPA0773.
* Trinitrotoluene <=> 2-Hydroxylamino-4,6-dinitrotoluene. Trinitrotoluene + 2 NADH + 2 H+ <=> 2-Hydroxylamino-4,6-dinitrotoluene + 2 NAD+ + H2O (R08042, EC 1.-.-.-). Catalysed by nitroreductase / dihydropteridine reductase: VPA1591; N-ethylmaleimide reductase: VPA0385, VPA0773.
* 5-Fluoromuconolactone <=> 2-Maleylacetate. 5-Fluoromuconolactone + H2O <=> 2-Maleylacetate + Hydrofluoric acid (R08120, EC 3.1.1.45). Catalysed by carboxymethylenebutenolidase: VPA1061.
* 4-Fluoromuconolactone <=> 2-Maleylacetate. 4-Fluoromuconolactone + H2O <=> 2-Maleylacetate + Hydrofluoric acid (R08121, EC 3.1.1.45). Catalysed by carboxymethylenebutenolidase: VPA1061.
* 2,3,5-Trichlorodienelactone <=> 2,3,5-Trichloromaleylacetate. 2,3,5-Trichlorodienelactone + H2O <=> 2,3,5-Trichloromaleylacetate (R09136, EC 3.1.1.45). Catalysed by carboxymethylenebutenolidase: VPA1061.
* 3-Chloro-2-methyldienelactone <=> 3-Chloro-2-methylmaleylacetate. 3-Chloro-2-methyldienelactone + H2O <=> 3-Chloro-2-methylmaleylacetate (R09220, EC 3.1.1.45). Catalysed by carboxymethylenebutenolidase: VPA1061.
* 2-Chloro-5-methyl-cis-dienelactone <=> 2-Chloro-5-methylmaleylacetate. 2-Chloro-5-methyl-cis-dienelactone + H2O <=> 2-Chloro-5-methylmaleylacetate (R09222, EC 3.1.1.45). Catalysed by carboxymethylenebutenolidase: VPA1061.
* 3,24-Dioxocholest-4-en-26-oyl-CoA <=> 3-Oxochol-4-en-24-oyl-CoA. 3,24-Dioxocholest-4-en-26-oyl-CoA + CoA <=> 3-Oxochol-4-en-24-oyl-CoA + Propanoyl-CoA (R13467, EC 2.3.1.16). Catalysed by acetyl-CoA acyltransferase: VP0029, VP2209.
* 3,22-Dioxochol-4-en-24-oyl-CoA <=> 3-Oxopregnene-20-carboxyl-CoA. 3,22-Dioxochol-4-en-24-oyl-CoA + CoA <=> 3-Oxopregnene-20-carboxyl-CoA + Acetyl-CoA (R13471, EC 2.3.1.16). Catalysed by acetyl-CoA acyltransferase: VP0029, VP2209.
* 3-[(3aS,4S,5R,7aS)-5-Hydroxy-7a-methyl-1-oxooctahydro-1H-inden-4-yl]-3-oxopropanoyl-CoA <=> (3aS,4S,5R,7aS)-5-Hydroxy-7a-methyl-1-oxooctahydro-1H-indene-4-carboxyl-CoA + Acetyl-CoA. 3-[(3aS,4S,5R,7aS)-5-Hydroxy-7a-methyl-1-oxooctahydro-1H-inden-4-yl]-3-oxopropanoyl-CoA + CoA <=> (3aS,4S,5R,7aS)-5-Hydroxy-7a-methyl-1-oxooctahydro-1H-indene-4-carboxyl-CoA + Acetyl-CoA (R13479, EC 2.3.1.16). Catalysed by acetyl-CoA acyltransferase: VP0029, VP2209.
* 9-Carboxy-6-methyl-3,7-dioxononanoyl-CoA <=> 7-Carboxy-4-methyl-5-oxoheptanoyl-CoA. 9-Carboxy-6-methyl-3,7-dioxononanoyl-CoA + CoA <=> 7-Carboxy-4-methyl-5-oxoheptanoyl-CoA + Acetyl-CoA (R13483, EC 2.3.1.16). Catalysed by acetyl-CoA acyltransferase: VP0029, VP2209.

[Other genes on the map]
* VP1161: cytochrome c-type protein TorC [K03532]
* VP1031: TorD protein [K03533]
* VP0601: ferredoxin [K04755]
* VPA0127: cytochrome c-type protein YecK [K07821]
* VPA0079: putative pectin degradation protein (sugar phosphate isomerase family) [K26933; EC 4.2.99.25]

[Modules complete in this genome]
* Ectoine biosynthesis, aspartate => ectoine (M00033)
* Pentose phosphate pathway (Pentose phosphate cycle) (M00004)
* Pentose phosphate pathway, oxidative phase, glucose-6P => ribulose-5P (M00006)
* Pentose phosphate pathway, non-oxidative phase, fructose-6P => ribose-5P (M00007)
* Entner-Doudoroff pathway, glucose-6P => glyceraldehyde-3P + pyruvate (M00008)
* Assimilatory sulfate reduction, sulfate => H2S (M00176)
* Dissimilatory nitrate reduction, nitrate => ammonia (M00530)
* Phosphate acetyltransferase-acetate kinase pathway, acetyl-CoA => acetate (M00579)
* CAM (Crassulacean acid metabolism), dark (M00168)
* Methylcitrate cycle (M00982)
